One subsystem of iEhel (maureencarey/paradigm), a genome-scale metabolic model of an organism or community that the file does not name: 3 reactions.
The model file names no subsystems; reactions are grouped by the subsystem or pathway that their identifiers have in BiGG, VMH, KEGG or MetaCyc, so a group may be only a fragment of its pathway.

- 3-hydroxy-geranyl diphsophate + Isopentenyl diphosphate -> 3-hydroxy-farnesyl diphosphate + Diphosphate in the cytoplasm. GRTT2, no gene assigned.
- 3-hydroxy-farnesyl diphosphate + Isopentenyl diphosphate -> 3-hydroxy-geranylgeranyl diphosphate + Diphosphate in the cytoplasm. FRTT2, no gene assigned.
- 2,3-O-phytanyl-sn-glycero-1-phospho-myo-inositol + UDP-N-acetyl-D-glucosamine -> N-Acetyl-D-glucosaminyl archaetidylinositol + H+ + UDP in the cytoplasm. AGAIAGT, no gene assigned.

Subsystem: Lipid & Cell Wall Metabolism